Pathway: Biosynthesis of secondary metabolites - Stenotrophomonas pavanii (part 1 of 2)
KEGG pathway spaq01110
Organism: Stenotrophomonas pavanii (Prokaryotes > Bacteria > other Gammaproteobacteria > Stenotrophomonas)
Genes are placed on KEGG's reference pathway by orthology. The organism may not use every step.
Only part of this genome's gene assignments is listed here.
Class: Pathway map

Heme biosynthesis, plants and bacteria, glutamate => heme (module M00121, complete in this genome):
Step 1: L-Glutamate <=> L-Glutamyl-tRNA(Glu). tRNA(Glu) + L-Glutamate + ATP <=> L-Glutamyl-tRNA(Glu) + Diphosphate + AMP (R05578, EC 6.1.1.17). Catalysed by glutamyl-tRNA synthetase: gltX (STNY_R13260).
Step 2: L-Glutamyl-tRNA(Glu) <=> (S)-4-Amino-5-oxopentanoate. Reaction R04109.
Step 3: (S)-4-Amino-5-oxopentanoate <=> 5-Aminolevulinate. 5-Aminolevulinate <=> (S)-4-Amino-5-oxopentanoate (R02272, EC 5.4.3.8). Catalysed by glutamate-1-semialdehyde 2,1-aminomutase: hemL (STNY_R35020).
Step 4: 5-Aminolevulinate <=> Porphobilinogen. 2 5-Aminolevulinate <=> Porphobilinogen + 2 H2O (R00036, EC 4.2.1.24). Catalysed by porphobilinogen synthase: hemB (STNY_R40420).
Step 5: Porphobilinogen <=> Hydroxymethylbilane. 4 Porphobilinogen + H2O <=> Hydroxymethylbilane + 4 Ammonia (R00084, EC 2.5.1.61). Catalysed by hydroxymethylbilane synthase: hemC (STNY_R37450).
Step 6: Hydroxymethylbilane <=> Uroporphyrinogen III. Hydroxymethylbilane <=> Uroporphyrinogen III + H2O (R03165, EC 4.2.1.75). Catalysed by uroporphyrinogen-III synthase: STNY_R01420.
Step 7: Uroporphyrinogen III <=> Coproporphyrinogen III. Reaction R03197.
Step 8: Coproporphyrinogen III <=> Protoporphyrinogen IX. Coproporphyrinogen III + Oxygen <=> Protoporphyrinogen IX + 2 CO2 + 2 H2O (R03220, EC 1.3.3.3). Catalysed by coproporphyrinogen III oxidase: hemF (STNY_R41230). Alternatively: Coproporphyrinogen III + 2 S-Adenosyl-L-methionine <=> Protoporphyrinogen IX + 2 CO2 + 2 L-Methionine + 2 5'-Deoxyadenosine (R06895, EC 1.3.98.3). Catalysed by oxygen-independent coproporphyrinogen III oxidase: hemN (STNY_R15510).
Step 9: Protoporphyrinogen IX => Protoporphyrin. Reaction R03222 or R09489 or R12605.
Step 10: Protoporphyrin <=> Heme. Protoporphyrin + Fe2+ <=> Heme + 2 H+ (R00310, EC 4.98.1.1). Catalysed by protoporphyrin/coproporphyrin ferrochelatase: hemH (STNY_R41760).

Valine/isoleucine biosynthesis, pyruvate => valine / 2-oxobutanoate => isoleucine (module M00019, complete in this genome):
Step 1: Pyruvate <=> (S)-2-Acetolactate. Reaction R00226.
Step 2: (S)-2-Acetolactate <=> 3-Hydroxy-3-methyl-2-oxobutanoic acid (R05071, EC 1.1.1.86). Catalysed by ketol-acid reductoisomerase: ilvC (STNY_R35410).
Step 3: 3-Hydroxy-3-methyl-2-oxobutanoic acid <=> (R)-2,3-Dihydroxy-3-methylbutanoate. (R)-2,3-Dihydroxy-3-methylbutanoate + NADP+ <=> 3-Hydroxy-3-methyl-2-oxobutanoic acid + NADPH + H+ (R04440, EC 1.1.1.86). Catalysed by ketol-acid reductoisomerase: ilvC.
- Alternative to steps 2-3: (S)-2-Acetolactate => (R)-2,3-Dihydroxy-3-methylbutanoate. (R)-2,3-Dihydroxy-3-methylbutanoate + NADP+ <=> (S)-2-Acetolactate + NADPH + H+ (R04439, EC 1.1.1.86). Catalysed by ketol-acid reductoisomerase: ilvC.
Step 4: (R)-2,3-Dihydroxy-3-methylbutanoate <=> 3-Methyl-2-oxobutanoic acid. (R)-2,3-Dihydroxy-3-methylbutanoate <=> 3-Methyl-2-oxobutanoic acid + H2O (R04441, EC 4.2.1.9). Catalysed by dihydroxy-acid dehydratase: ilvD (STNY_R40360).
Step 5: 3-Methyl-2-oxobutanoic acid <=> L-Valine. Reaction R01214.
Step 6: New starting compound: 2-Oxobutanoate <=> (S)-2-Aceto-2-hydroxybutanoate. Reaction R08648.
Step 7: (S)-2-Aceto-2-hydroxybutanoate <=> (R)-3-Hydroxy-3-methyl-2-oxopentanoate (R05069, EC 1.1.1.86). Catalysed by ketol-acid reductoisomerase: ilvC.
Step 8: (R)-3-Hydroxy-3-methyl-2-oxopentanoate <=> (R)-2,3-Dihydroxy-3-methylpentanoate. (R)-2,3-Dihydroxy-3-methylpentanoate + NADP+ <=> (R)-3-Hydroxy-3-methyl-2-oxopentanoate + NADPH + H+ (R05068, EC 1.1.1.86). Catalysed by ketol-acid reductoisomerase: ilvC.
Step 9: (R)-2,3-Dihydroxy-3-methylpentanoate <=> (S)-3-Methyl-2-oxopentanoic acid. (R)-2,3-Dihydroxy-3-methylpentanoate <=> (S)-3-Methyl-2-oxopentanoic acid + H2O (R05070, EC 4.2.1.9). Catalysed by dihydroxy-acid dehydratase: ilvD.
Step 10: (S)-3-Methyl-2-oxopentanoic acid <=> L-Isoleucine. Reaction R02199.

Riboflavin biosynthesis, plants and bacteria, GTP => riboflavin/FMN/FAD (module M00125, complete in this genome):
Step 1: GTP <=> 2,5-Diamino-6-(5-phospho-D-ribosylamino)pyrimidin-4(3H)-one. GTP + 4 H2O <=> Formate + 2,5-Diamino-6-(5-phospho-D-ribosylamino)pyrimidin-4(3H)-one + 2 Orthophosphate (R00425, EC 3.5.4.25). Catalysed by GTP cyclohydrolase II: ribA (STNY_R37790); 3,4-dihydroxy 2-butanone 4-phosphate synthase / GTP cyclohydrolase II: ribB (STNY_R06520).
Step 2: 2,5-Diamino-6-(5-phospho-D-ribosylamino)pyrimidin-4(3H)-one <=> 5-Amino-6-(5'-phosphoribosylamino)uracil. 2,5-Diamino-6-(5-phospho-D-ribosylamino)pyrimidin-4(3H)-one + H2O <=> 5-Amino-6-(5'-phosphoribosylamino)uracil + Ammonia (R03459, EC 3.5.4.26). Catalysed by diaminohydroxyphosphoribosylaminopyrimidine deaminase / 5-amino-6-(5-phosphoribosylamino)uracil reductase: ribD (STNY_R06450).
Step 3: 5-Amino-6-(5'-phosphoribosylamino)uracil <=> 5-Amino-6-(5'-phospho-D-ribitylamino)uracil. 5-Amino-6-(5'-phospho-D-ribitylamino)uracil + NADP+ <=> 5-Amino-6-(5'-phosphoribosylamino)uracil + NADPH + H+ (R03458, EC 1.1.1.193). Catalysed by diaminohydroxyphosphoribosylaminopyrimidine deaminase / 5-amino-6-(5-phosphoribosylamino)uracil reductase: ribD.
Step 4: 5-Amino-6-(5'-phospho-D-ribitylamino)uracil <=> 5-Amino-6-(1-D-ribitylamino)uracil. Reaction R07280.
Step 5: New starting compound: D-Ribulose 5-phosphate <=> L-3,4-Dihydroxybutan-2-one 4-phosphate. D-Ribulose 5-phosphate <=> L-3,4-Dihydroxybutan-2-one 4-phosphate + Formate (R07281, EC 4.1.99.12). Catalysed by 3,4-dihydroxy 2-butanone 4-phosphate synthase / GTP cyclohydrolase II: ribB.
Step 6: 5-Amino-6-(1-D-ribitylamino)uracil + L-3,4-Dihydroxybutan-2-one 4-phosphate <=> 6,7-Dimethyl-8-(D-ribityl)lumazine. Reaction R04457.
Step 7: 6,7-Dimethyl-8-(D-ribityl)lumazine <=> Riboflavin. Reaction R00066.
Step 8: Riboflavin <=> FMN. ATP + Riboflavin <=> ADP + FMN (R00549, EC 2.7.1.26). Catalysed by riboflavin kinase / FMN adenylyltransferase: STNY_R12410.
Step 9: FMN <=> FAD. ATP + FMN <=> Diphosphate + FAD (R00161, EC 2.7.7.2). Catalysed by riboflavin kinase / FMN adenylyltransferase: STNY_R12410.

Histidine biosynthesis, PRPP => histidine (module M00026, complete in this genome):
Step 1: 5-Phospho-alpha-D-ribose 1-diphosphate <=> 1-(5-Phospho-D-ribosyl)-ATP. Reaction R01071.
Step 2: 1-(5-Phospho-D-ribosyl)-ATP <=> Phosphoribosyl-AMP. Reaction R04035.
Step 3: Phosphoribosyl-AMP <=> 5-(5-Phospho-D-ribosylaminoformimino)-1-(5-phosphoribosyl)-imidazole-4-carboxamide. Reaction R04037.
Step 4: 5-(5-Phospho-D-ribosylaminoformimino)-1-(5-phosphoribosyl)-imidazole-4-carboxamide <=> N-(5'-Phospho-D-1'-ribulosylformimino)-5-amino-1-(5''-phospho-D-ribosyl)-4-imidazolecarboxamide (R04640, EC 5.3.1.16). Catalysed by phosphoribosylformimino-5-aminoimidazole carboxamide ribotide isomerase: hisA (STNY_R18680).
Step 5: N-(5'-Phospho-D-1'-ribulosylformimino)-5-amino-1-(5''-phospho-D-ribosyl)-4-imidazolecarboxamide <=> D-erythro-1-(Imidazol-4-yl)glycerol 3-phosphate. N-(5'-Phospho-D-1'-ribulosylformimino)-5-amino-1-(5''-phospho-D-ribosyl)-4-imidazolecarboxamide + L-Glutamine <=> D-erythro-1-(Imidazol-4-yl)glycerol 3-phosphate + 1-(5'-Phosphoribosyl)-5-amino-4-imidazolecarboxamide + L-Glutamate (R04558, EC 4.3.2.10). Catalysed by imidazole glycerol-phosphate synthase subunit HisF: hisF (STNY_R18690); imidazole glycerol-phosphate synthase subunit HisH: hisH (STNY_R18670).
Step 6: D-erythro-1-(Imidazol-4-yl)glycerol 3-phosphate <=> 3-(Imidazol-4-yl)-2-oxopropyl phosphate. D-erythro-1-(Imidazol-4-yl)glycerol 3-phosphate <=> 3-(Imidazol-4-yl)-2-oxopropyl phosphate + H2O (R03457, EC 4.2.1.19). Catalysed by imidazoleglycerol-phosphate dehydratase / histidinol-phosphatase: hisB (STNY_R18660).
Step 7: 3-(Imidazol-4-yl)-2-oxopropyl phosphate <=> L-Histidinol phosphate. Reaction R03243.
Step 8: L-Histidinol phosphate <=> L-Histidinol. L-Histidinol phosphate + H2O <=> L-Histidinol + Orthophosphate (R03013, EC 3.1.3.15). Catalysed by imidazoleglycerol-phosphate dehydratase / histidinol-phosphatase: hisB.
Step 9: L-Histidinol <=> L-Histidinal. L-Histidinol + NAD+ <=> L-Histidinal + NADH + H+ (R03012, EC 1.1.1.23). Catalysed by histidinol dehydrogenase: hisD (STNY_R18640).
Step 10: L-Histidinal <=> L-Histidine. L-Histidinal + H2O + NAD+ <=> L-Histidine + NADH + H+ (R01163, EC 1.1.1.23). Catalysed by histidinol dehydrogenase: hisD.

Glyoxylate cycle (module M00012, complete in this genome):
Step 1: Acetyl-CoA + Oxaloacetate <=> Citrate. Citrate + CoA <=> Acetyl-CoA + H2O + Oxaloacetate (R00351, EC 2.3.3.1, 2.3.3.5). Catalysed by citrate synthase: STNY_R34660; 2-methylcitrate synthase: prpC (STNY_R32000).
Step 2: Citrate <=> cis-Aconitate. Citrate <=> cis-Aconitate + H2O (R01325, EC 4.2.1.3). Catalysed by aconitate hydratase: acnA (STNY_R19350); aconitate hydratase 2 / 2-methylisocitrate dehydratase: acnB (STNY_R19380).
Step 3: cis-Aconitate <=> Isocitrate. Isocitrate <=> cis-Aconitate + H2O (R01900, EC 4.2.1.3). Catalysed by aconitate hydratase: acnA; aconitate hydratase 2 / 2-methylisocitrate dehydratase: acnB.
Step 4: Isocitrate <=> Glyoxylate. Isocitrate <=> Succinate + Glyoxylate (R00479, EC 4.1.3.1). Catalysed by isocitrate/methylisocitrate lyase: aceA (STNY_R02330).
Step 5: Acetyl-CoA + Glyoxylate <=> (S)-Malate. (S)-Malate + CoA <=> Acetyl-CoA + H2O + Glyoxylate (R00472, EC 2.3.3.9). Catalysed by malate synthase: STNY_R02320.
Step 6: (S)-Malate <=> Oxaloacetate. (S)-Malate + NAD+ <=> Oxaloacetate + NADH + H+ (R00342, EC 1.1.1.37). Catalysed by malate dehydrogenase: STNY_R08540.

Tryptophan biosynthesis, chorismate => tryptophan (module M00023, complete in this genome):
Step 1: Chorismate <=> Anthranilate. Chorismate + Ammonia <=> Anthranilate + Pyruvate + H2O (R00985, EC 4.1.3.27). Catalysed by anthranilate synthase component I: STNY_R39100. Alternatively: Chorismate + L-Glutamine <=> Anthranilate + Pyruvate + L-Glutamate (R00986, EC 4.1.3.27). Catalysed by anthranilate synthase component I: STNY_R39100.
Step 2: Anthranilate <=> N-(5-Phospho-D-ribosyl)anthranilate. N-(5-Phospho-D-ribosyl)anthranilate + Diphosphate <=> Anthranilate + 5-Phospho-alpha-D-ribose 1-diphosphate (R01073, EC 2.4.2.18). Catalysed by anthranilate phosphoribosyltransferase: trpD (STNY_R39070).
Step 3: N-(5-Phospho-D-ribosyl)anthranilate <=> 1-(2-Carboxyphenylamino)-1-deoxy-D-ribulose 5-phosphate. Reaction R03509.
Step 4: 1-(2-Carboxyphenylamino)-1-deoxy-D-ribulose 5-phosphate <=> Indoleglycerol phosphate. 1-(2-Carboxyphenylamino)-1-deoxy-D-ribulose 5-phosphate <=> Indoleglycerol phosphate + CO2 + H2O (R03508, EC 4.1.1.48). Catalysed by indole-3-glycerol phosphate synthase: trpC (STNY_R39060).
Step 5: Indoleglycerol phosphate <=> L-Tryptophan. L-Serine + Indoleglycerol phosphate <=> L-Tryptophan + D-Glyceraldehyde 3-phosphate + H2O (R02722, EC 4.2.1.20). Catalysed by tryptophan synthase alpha chain: STNY_R30230; tryptophan synthase beta chain: trpB (STNY_R30250).

Shikimate pathway, phosphoenolpyruvate + erythrose-4P => chorismate (module M00022, complete in this genome):
Step 1: Phosphoenolpyruvate + D-Erythrose 4-phosphate <=> 2-Dehydro-3-deoxy-D-arabino-heptonate 7-phosphate. Reaction R01826.
Step 2: 2-Dehydro-3-deoxy-D-arabino-heptonate 7-phosphate <=> 3-Dehydroquinate. Reaction R03083.
Step 3: 3-Dehydroquinate <=> 3-Dehydroshikimate. 3-Dehydroquinate <=> 3-Dehydroshikimate + H2O (R03084, EC 4.2.1.10). Catalysed by 3-dehydroquinate dehydratase I: STNY_R17420; 3-dehydroquinate dehydratase II: aroQ (STNY_R38410).
Step 4: 3-Dehydroshikimate <=> Shikimate. Shikimate + NADP+ <=> 3-Dehydroshikimate + NADPH + H+ (R02413, EC 1.1.1.25). Catalysed by shikimate dehydrogenase: aroE (STNY_R40390).
Step 5: Shikimate <=> Shikimate 3-phosphate. Reaction R02412.
Step 6: Shikimate 3-phosphate <=> 5-O-(1-Carboxyvinyl)-3-phosphoshikimate. Phosphoenolpyruvate + Shikimate 3-phosphate <=> Orthophosphate + 5-O-(1-Carboxyvinyl)-3-phosphoshikimate (R03460, EC 2.5.1.19). Catalysed by 3-phosphoshikimate 1-carboxyvinyltransferase: aroA (STNY_R27270).
Step 7: 5-O-(1-Carboxyvinyl)-3-phosphoshikimate <=> Chorismate. 5-O-(1-Carboxyvinyl)-3-phosphoshikimate <=> Chorismate + Orthophosphate (R01714, EC 4.2.3.5). Catalysed by chorismate synthase: aroC (STNY_R30330).

Leucine biosynthesis, 2-oxoisovalerate => 2-oxoisocaproate (module M00432, complete in this genome):
Step 1: 3-Methyl-2-oxobutanoic acid + Acetyl-CoA <=> alpha-Isopropylmalate. alpha-Isopropylmalate + CoA <=> Acetyl-CoA + 3-Methyl-2-oxobutanoic acid + H2O (R01213, EC 2.3.3.13). Catalysed by 2-isopropylmalate synthase: STNY_R35450.
Step 2: alpha-Isopropylmalate <=> (2R,3S)-3-Isopropylmalate. alpha-Isopropylmalate <=> 2-Isopropylmaleate + H2O (R03968, EC 4.2.1.33). Catalysed by 3-isopropylmalate/(R)-2-methylmalate dehydratase large subunit: leuC (STNY_R35470); 3-isopropylmalate/(R)-2-methylmalate dehydratase small subunit: leuD (STNY_R35480). Then: (2R,3S)-3-Isopropylmalate <=> 2-Isopropylmaleate + H2O (R04001, EC 4.2.1.33). Catalysed by 3-isopropylmalate/(R)-2-methylmalate dehydratase large subunit: leuC; 3-isopropylmalate/(R)-2-methylmalate dehydratase small subunit: leuD.
Step 3: (2R,3S)-3-Isopropylmalate => 4-Methyl-2-oxopentanoate. (2R,3S)-3-Isopropylmalate + NAD+ <=> (2S)-2-Isopropyl-3-oxosuccinate + NADH + H+ (R04426, EC 1.1.1.85). Catalysed by 3-isopropylmalate dehydrogenase: leuB (STNY_R35490). Then: 4-Methyl-2-oxopentanoate + CO2 <=> (2S)-2-Isopropyl-3-oxosuccinate (R01652). Non-enzymatic.

dTDP-L-Rha biosynthesis, Glc-1P => dTDP-L-Rha (module M00793, complete in this genome):
Step 1: D-Glucose 1-phosphate <=> dTDP-glucose. dTTP + D-Glucose 1-phosphate <=> Diphosphate + dTDP-glucose (R02328, EC 2.7.7.24). Catalysed by glucose-1-phosphate thymidylyltransferase: rfbA (STNY_R05720).
Step 2: dTDP-glucose <=> dTDP-4-oxo-6-deoxy-D-glucose. dTDP-glucose <=> dTDP-4-oxo-6-deoxy-D-glucose + H2O (R06513, EC 4.2.1.46). Catalysed by dTDP-glucose 4,6-dehydratase: rfbB (STNY_R05710).
Step 3: dTDP-4-oxo-6-deoxy-D-glucose <=> dTDP-4-dehydro-beta-L-rhamnose (R06514, EC 5.1.3.13). Catalysed by dTDP-4-dehydrorhamnose 3,5-epimerase: rfbC (STNY_R05730).
Step 4: dTDP-4-dehydro-beta-L-rhamnose <=> dTDP-L-rhamnose. dTDP-L-rhamnose + NADP+ <=> dTDP-4-dehydro-beta-L-rhamnose + NADPH + H+ (R02777, EC 1.1.1.133). Catalysed by dTDP-4-dehydrorhamnose reductase: rfbD (STNY_R05740).

Phenylalanine biosynthesis, chorismate => phenylpyruvate => phenylalanine (module M00024, complete in this genome):
Step 1: Chorismate <=> Prephenate (R01715, EC 5.4.99.5). Catalysed by chorismate mutase / prephenate dehydratase: pheA (STNY_R27280).
Step 2: Prephenate <=> Phenylpyruvate. Prephenate <=> Phenylpyruvate + H2O + CO2 (R01373, EC 4.2.1.51). Catalysed by chorismate mutase / prephenate dehydratase: pheA.
Step 3: Phenylpyruvate <=> L-Phenylalanine. Reaction R00694.

Ubiquinone biosynthesis, prokaryotes, chorismate (+ polyprenyl-PP) => ubiquinol (module M00117, partly present):
Step 1: Chorismate <=> 4-Hydroxybenzoate. Reaction R01302.
Step 2: 4-Hydroxybenzoate + all-trans-Polyprenyl diphosphate <=> 4-Hydroxy-3-polyprenylbenzoate. all-trans-Polyprenyl diphosphate + 4-Hydroxybenzoate <=> 4-Hydroxy-3-polyprenylbenzoate + Diphosphate (R05000, EC 2.5.1.39). Catalysed by 4-hydroxybenzoate polyprenyltransferase: ubiA (STNY_R39930).
Step 3: 4-Hydroxy-3-polyprenylbenzoate <=> 2-Polyprenylphenol. Reaction R04985.
Step 4: 2-Polyprenylphenol <=> 2-Polyprenyl-6-hydroxyphenol. Reaction R08768.
Step 5: 2-Polyprenyl-6-hydroxyphenol <=> 2-Polyprenyl-6-methoxyphenol. 2-Polyprenyl-6-hydroxyphenol + S-Adenosyl-L-methionine <=> 2-Polyprenyl-6-methoxyphenol + S-Adenosyl-L-homocysteine (R08769, EC 2.1.1.222). Catalysed by 2-polyprenyl-6-hydroxyphenyl methylase / 3-demethylubiquinone-9 3-methyltransferase: ubiG (STNY_R29280).
Step 6: 2-Polyprenyl-6-methoxyphenol <=> 2-Methoxy-6-all-trans-polyprenyl-1,4-benzoquinol. 2-Polyprenyl-6-methoxyphenol + Oxygen <=> 2-Methoxy-6-all-trans-polyprenyl-1,4-benzoquinol + H2O (R12658, EC 1.14.13.-). Catalysed by 2-octaprenyl-6-methoxyphenol hydroxylase: ubiH (STNY_R07400).
Step 7: 2-Methoxy-6-all-trans-polyprenyl-1,4-benzoquinol <=> 5-Methoxy-2-methyl-3-(all-trans-polyprenyl)benzene-1,4-diol. S-Adenosyl-L-methionine + 2-Methoxy-6-all-trans-polyprenyl-1,4-benzoquinol <=> S-Adenosyl-L-homocysteine + 5-Methoxy-2-methyl-3-(all-trans-polyprenyl)benzene-1,4-diol (R09737, EC 2.1.1.201). Catalysed by demethylmenaquinone methyltransferase / 2-methoxy-6-polyprenyl-1,4-benzoquinol methylase: ubiE (STNY_R36750).
Step 8: 5-Methoxy-2-methyl-3-(all-trans-polyprenyl)benzene-1,4-diol <=> 3-Demethylubiquinol. 5-Methoxy-2-methyl-3-(all-trans-polyprenyl)benzene-1,4-diol + Reduced acceptor + Oxygen <=> 3-Demethylubiquinol + Acceptor + H2O (R12067, EC 1.14.99.60). Catalysed by 3-demethoxyubiquinol 3-hydroxylase: coq7 (STNY_R39000).
Step 9: 3-Demethylubiquinol <=> Ubiquinol. S-Adenosyl-L-methionine + 3-Demethylubiquinol <=> S-Adenosyl-L-homocysteine + Ubiquinol (R12657, EC 2.1.1.64). Catalysed by 2-polyprenyl-6-hydroxyphenyl methylase / 3-demethylubiquinone-9 3-methyltransferase: ubiG.

C5 isoprenoid biosynthesis, non-mevalonate pathway (module M00096, partly present):
Step 1: D-Glyceraldehyde 3-phosphate + Pyruvate <=> 1-Deoxy-D-xylulose 5-phosphate. Pyruvate + D-Glyceraldehyde 3-phosphate <=> 1-Deoxy-D-xylulose 5-phosphate + CO2 (R05636, EC 2.2.1.7). Catalysed by 1-deoxy-D-xylulose-5-phosphate synthase: dxs (STNY_R29640).
Step 2: 1-Deoxy-D-xylulose 5-phosphate <=> 2-C-Methyl-D-erythritol 4-phosphate. Reaction R05688.
Step 3: 2-C-Methyl-D-erythritol 4-phosphate <=> 4-(Cytidine 5'-diphospho)-2-C-methyl-D-erythritol. Reaction R05633.
Step 4: 4-(Cytidine 5'-diphospho)-2-C-methyl-D-erythritol <=> 2-Phospho-4-(cytidine 5'-diphospho)-2-C-methyl-D-erythritol. 4-(Cytidine 5'-diphospho)-2-C-methyl-D-erythritol + ATP <=> 2-Phospho-4-(cytidine 5'-diphospho)-2-C-methyl-D-erythritol + ADP (R05634, EC 2.7.1.148). Catalysed by 4-diphosphocytidyl-2-C-methyl-D-erythritol kinase: ispE (STNY_R07880).
Step 5: 2-Phospho-4-(cytidine 5'-diphospho)-2-C-methyl-D-erythritol <=> 2-C-Methyl-D-erythritol 2,4-cyclodiphosphate. 2-Phospho-4-(cytidine 5'-diphospho)-2-C-methyl-D-erythritol <=> 2-C-Methyl-D-erythritol 2,4-cyclodiphosphate + CMP (R05637, EC 4.6.1.12). Catalysed by 2-C-methyl-D-erythritol 2,4-cyclodiphosphate synthase: ispF (STNY_R15770).
Step 6: 2-C-Methyl-D-erythritol 2,4-cyclodiphosphate <=> 1-Hydroxy-2-methyl-2-butenyl 4-diphosphate. 2-C-Methyl-D-erythritol 2,4-cyclodiphosphate + 2 Reduced ferredoxin <=> 1-Hydroxy-2-methyl-2-butenyl 4-diphosphate + H2O + 2 Oxidized ferredoxin (R08689, EC 1.17.7.1). Catalysed by (E)-4-hydroxy-3-methylbut-2-enyl-diphosphate synthase: ispG (STNY_R16440). Alternatively: 1-Hydroxy-2-methyl-2-butenyl 4-diphosphate + H2O + Oxidized flavodoxin <=> 2-C-Methyl-D-erythritol 2,4-cyclodiphosphate + Reduced flavodoxin (R10859, EC 1.17.7.3). Catalysed by (E)-4-hydroxy-3-methylbut-2-enyl-diphosphate synthase: ispG.
Step 7: 1-Hydroxy-2-methyl-2-butenyl 4-diphosphate <=> Isopentenyl diphosphate. 1-Hydroxy-2-methyl-2-butenyl 4-diphosphate + 2 Reduced ferredoxin + 2 H+ <=> Isopentenyl diphosphate + 2 Oxidized ferredoxin + H2O (R05884, EC 1.17.7.4). Catalysed by 4-hydroxy-3-methylbut-2-en-1-yl diphosphate reductase: ispH (STNY_R12440).
Step 8: Isopentenyl diphosphate <=> Dimethylallyl diphosphate. Reaction R01123.

Trehalose biosynthesis, D-glucose-1P => trehalose (module M00565, partly present):
Step 1: D-Glucose 1-phosphate <=> ADP-glucose. Reaction R00948.
Step 2: ADP-glucose <=> Amylose. ADP-glucose + Amylose <=> ADP + Amylose (R02421, EC 2.4.1.21). Catalysed by starch synthase: glgA (STNY_R24330).
Step 3: Amylose <=> Starch (R02110, EC 2.4.1.18). Catalysed by 1,4-alpha-glucan branching enzyme: STNY_R24320.
Step 4: Starch <=> Maltodextrin. Starch + n H2O <=> (n+1) Maltodextrin (R11261, EC 3.2.1.68). Catalysed by isoamylase: glgX (STNY_R24270).
Step 5: Maltodextrin <=> 1-alpha-D-[(1->4)-alpha-D-Glucosyl](n-1)-alpha-D-glucopyranoside (R01824, EC 5.4.99.15). Catalysed by (1->4)-alpha-D-glucan 1-alpha-D-glucosylmutase: treY (STNY_R24290).
Step 6: 1-alpha-D-[(1->4)-alpha-D-Glucosyl](n-1)-alpha-D-glucopyranoside <=> alpha,alpha-Trehalose. 1-alpha-D-[(1->4)-alpha-D-Glucosyl](n-1)-alpha-D-glucopyranoside + H2O <=> alpha,alpha-Trehalose + Maltodextrin (R11256, EC 3.2.1.141). Catalysed by maltooligosyltrehalose trehalohydrolase: treZ (STNY_R24310).

Threonine biosynthesis, aspartate => homoserine => threonine (module M00018, partly present):
Step 1: L-Aspartate <=> 4-Phospho-L-aspartate. ATP + L-Aspartate <=> ADP + 4-Phospho-L-aspartate (R00480, EC 2.7.2.4). Catalysed by bifunctional aspartokinase / homoserine dehydrogenase 1: thrA (STNY_R18560).
Step 2: 4-Phospho-L-aspartate <=> L-Aspartate 4-semialdehyde. Reaction R02291.
Step 3: L-Aspartate 4-semialdehyde <=> L-Homoserine. L-Homoserine + NAD+ <=> L-Aspartate 4-semialdehyde + NADH + H+ (R01773, EC 1.1.1.3). Catalysed by homoserine dehydrogenase: STNY_R32210; bifunctional aspartokinase / homoserine dehydrogenase 1: thrA. Alternatively: L-Homoserine + NADP+ <=> L-Aspartate 4-semialdehyde + NADPH + H+ (R01775, EC 1.1.1.3). Catalysed by homoserine dehydrogenase: STNY_R32210; bifunctional aspartokinase / homoserine dehydrogenase 1: thrA.
Step 4: L-Homoserine <=> O-Phospho-L-homoserine. Reaction R01771.
Step 5: O-Phospho-L-homoserine <=> L-Threonine. O-Phospho-L-homoserine + H2O <=> L-Threonine + Orthophosphate (R01466, EC 4.2.3.1). Catalysed by threonine synthase: thrC (STNY_R18580).

Ornithine-ammonia cycle (module M00978, partly present):
Step 1: Ammonia <=> L-Glutamine. ATP + L-Glutamate + Ammonia <=> ADP + Orthophosphate + L-Glutamine (R00253, EC 6.3.1.2). Catalysed by glutamine synthetase: glnA (STNY_R01160), STNY_R14590.
Step 2: L-Glutamine <=> Carbamoyl phosphate. 2 ATP + L-Glutamine + HCO3- + H2O <=> 2 ADP + Orthophosphate + L-Glutamate + Carbamoyl phosphate (R00575, EC 6.3.5.5). Catalysed by carbamoyl-phosphate synthase large subunit: carB (STNY_R19150); carbamoyl-phosphate synthase small subunit: carA (STNY_R19140).
Step 3: Carbamoyl phosphate <=> L-Citrulline. Reaction R01398.
Step 4: L-Citrulline <=> N-(L-Arginino)succinate. ATP + L-Citrulline + L-Aspartate <=> AMP + Diphosphate + N-(L-Arginino)succinate (R01954, EC 6.3.4.5). Catalysed by argininosuccinate synthase: STNY_R29160.
Step 5: N-(L-Arginino)succinate <=> L-Arginine. N-(L-Arginino)succinate <=> Fumarate + L-Arginine (R01086, EC 4.3.2.1). Catalysed by argininosuccinate lyase: argH (STNY_R29110).
Step 6: L-Arginine <=> CO2 + Ammonia. Reaction R13308.

C10-C20 isoprenoid biosynthesis, bacteria (module M00364, partly present):
Step 1: Dimethylallyl diphosphate + Isopentenyl diphosphate <=> Geranyl diphosphate. Dimethylallyl diphosphate + Isopentenyl diphosphate <=> Diphosphate + Geranyl diphosphate (R01658, EC 2.5.1.1). Catalysed by farnesyl diphosphate synthase: STNY_R30690.
Step 2: Geranyl diphosphate + Isopentenyl diphosphate <=> trans,trans-Farnesyl diphosphate. Geranyl diphosphate + Isopentenyl diphosphate <=> Diphosphate + trans,trans-Farnesyl diphosphate (R02003, EC 2.5.1.10). Catalysed by farnesyl diphosphate synthase: STNY_R30690.
Step 3: trans,trans-Farnesyl diphosphate + Isopentenyl diphosphate <=> Geranylgeranyl diphosphate. Reaction R02061.

Further reactions:
- Acetyl-CoA <=> Acetoacetyl-CoA. 2 Acetyl-CoA <=> CoA + Acetoacetyl-CoA (R00238, EC 2.3.1.9). Catalysed by acetyl-CoA C-acetyltransferase: STNY_R01390, STNY_R31280.
- Chorismate <=> Isochorismate (R01717, EC 5.4.4.2). Catalysed by isochorismate synthase: STNY_R24760.
- 1,4-Dihydroxy-2-naphthoyl-CoA <=> 1,4-Dihydroxy-2-naphthoate. 1,4-Dihydroxy-2-naphthoyl-CoA + H2O <=> 1,4-Dihydroxy-2-naphthoate + CoA (R07262, EC 3.1.2.28). Catalysed by 1,4-dihydroxy-2-naphthoyl-CoA hydrolase: STNY_R01090.
- 2-Phosphoglycolate <=> Glycolate. 2-Phosphoglycolate + H2O <=> Glycolate + Orthophosphate (R01334, EC 3.1.3.18). Catalysed by phosphoglycolate phosphatase: gph (STNY_R05260), STNY_R34280.
- Hydrogen peroxide <=> Oxygen. 2 Hydrogen peroxide <=> Oxygen + 2 H2O (R00009, EC 1.11.1.6). Catalysed by catalase: STNY_R03070, STNY_R12820, STNY_R31760.
- Glycine <=> L-Serine. 5,10-Methylenetetrahydrofolate + Glycine + H2O <=> Tetrahydrofolate + L-Serine (R00945, EC 2.1.2.1). Catalysed by glycine hydroxymethyltransferase: STNY_R06400.
- Hydroxypyruvate <=> D-Glycerate. D-Glycerate + NAD+ <=> Hydroxypyruvate + NADH + H+ (R01388, EC 1.1.1.81). Catalysed by glyoxylate/hydroxypyruvate/2-ketogluconate reductase: STNY_R30320.
- Hydroxypyruvate <=> D-Glycerate. D-Glycerate + NADP+ <=> Hydroxypyruvate + NADPH + H+ (R01392, EC 1.1.1.79, 1.1.1.81). Catalysed by glyoxylate/hydroxypyruvate/2-ketogluconate reductase: STNY_R30320.
- D-Glycerate <=> 3-Phospho-D-glycerate. ATP + D-Glycerate <=> ADP + 3-Phospho-D-glycerate (R01514, EC 2.7.1.31). Catalysed by D-glycerate 3-kinase: STNY_R32060.
- Glycine <=> Ammonia. Glycine + Tetrahydrofolate + NAD+ <=> 5,10-Methylenetetrahydrofolate + Ammonia + CO2 + NADH + H+ (R01221, EC 1.4.1.27). Catalysed by glycine cleavage system P protein (glycine dehydrogenase): gcvP (STNY_R31720); dihydrolipoyl dehydrogenase: lpdA (STNY_R28210), lpdA (STNY_R37350); glycine cleavage system T protein (aminomethyltransferase): gcvT (STNY_R32440); glycine cleavage system H protein: gcvH (STNY_R32430).
- Demethylmenaquinol <=> Menaquinol. Demethylmenaquinol + S-Adenosyl-L-methionine <=> Menaquinol + S-Adenosyl-L-homocysteine (R09736, EC 2.1.1.163). Catalysed by demethylmenaquinone methyltransferase / 2-methoxy-6-polyprenyl-1,4-benzoquinol methylase: ubiE.
- Anthraniloyl-CoA <=> 2-Methylquinolin-4-ol. Anthraniloyl-CoA + 2 Malonyl-CoA <=> 2-Methylquinolin-4-ol + 3 CO2 + 3 CoA (R12049, EC 2.3.1.-). Catalysed by acyl carrier protein: STNY_R41100.
- Indoleglycerol phosphate <=> Indole. Indoleglycerol phosphate <=> Indole + D-Glyceraldehyde 3-phosphate (R02340, EC 4.2.1.20). Catalysed by tryptophan synthase alpha chain: STNY_R30230; tryptophan synthase beta chain: trpB.
- 3-Methyl-2-oxobutanoic acid <=> 2-Dehydropantoate. 5,10-Methylenetetrahydrofolate + 3-Methyl-2-oxobutanoic acid + H2O <=> Tetrahydrofolate + 2-Dehydropantoate (R01226, EC 2.1.2.11). Catalysed by 3-methyl-2-oxobutanoate hydroxymethyltransferase: panB (STNY_R16370).
- 2-Dehydropantoate <=> (R)-Pantoate. (R)-Pantoate + NADP+ <=> 2-Dehydropantoate + NADPH + H+ (R02472, EC 1.1.1.169). Catalysed by 2-dehydropantoate 2-reductase: panE (STNY_R40660).
- L-Arogenate <=> L-Phenylalanine. L-Arogenate <=> L-Phenylalanine + H2O + CO2 (R00691, EC 4.2.1.51). Catalysed by chorismate mutase / prephenate dehydratase: pheA.
- O-Acetyl-L-serine + Hydrogen sulfide <=> L-Cysteine. O-Acetyl-L-serine + Hydrogen sulfide <=> L-Cysteine + Acetate (R00897, EC 2.5.1.47). Catalysed by cysteine synthase: STNY_R37100.
- 3-Dehydroshikimate <=> 3,4-Dihydroxybenzoate. 3-Dehydroshikimate <=> 3,4-Dihydroxybenzoate + H2O (R01627, EC 4.2.1.118). Catalysed by 3-dehydroshikimate dehydratase: STNY_R17400.
- L-Histidine => Hercynine. L-Histidine + 3 S-Adenosyl-L-methionine + H+ <=> Hercynine + 3 S-Adenosyl-L-homocysteine (R01169, EC 2.1.1.44). Catalysed by L-histidine Nalpha-methyltransferase: egtD (STNY_R41880).
- trans,trans-Farnesyl diphosphate <=> di-trans,poly-cis-Undecaprenyl diphosphate. trans,trans-Farnesyl diphosphate + 8 Isopentenyl diphosphate <=> di-trans,poly-cis-Undecaprenyl diphosphate + 8 Diphosphate (R06447, EC 2.5.1.31). Catalysed by undecaprenyl diphosphate synthase: uppS (STNY_R13810).
